Integrated_model_2008_MOPS_acetate_lb1000_GPR_C0605_bio080 (medeirosfilho1/Integration-paeruginosa), a genome-scale metabolic model of Pseudomonas aeruginosa PAO1: subsystems with one or two reactions
The model file names no subsystems; reactions are grouped by the subsystem or pathway that their identifiers have in BiGG, VMH, KEGG or MetaCyc, so a group may be only a fragment of its pathway.

Lipids
- 2 2-Methylbutanoyl-CoA + O2 → 2 Trans-2-Methylbut-2-enoyl-CoA + 2 H2O in the cytosol. Acyl CoA dehydrogenase  2 methylbutnoyl CoA (EC 1.3.99.2), no gene assigned.

Purine metabolism (De novo)
- 5-amino-1-(5-phospho-D-ribosyl)imidazole + ATP C10H12N5O13P3 + CO2 + H2O → 5-amino-1-(5-phospho-D-ribosyl)imidazole-4-carboxylate + ADP C10H12N5O10P2 + 2 H+ + Phosphate in the cytosol. Phosphoribosylaminoimidazole carboxylase  ATP dependent, no gene assigned.

Fructose and mannose metabolism
- GDP D mannose C16H23N5O16P2 + H2O + 2 Nicotinamide adenine dinucleotide → GDP D mannuronate + 3 H+ + 2 Nicotinamide adenine dinucleotide - reduced in the cytosol. ALGD_f, no gene assigned.
- GDP D mannuronate + 3 H+ + 2 Nicotinamide adenine dinucleotide - reduced → GDP D mannose C16H23N5O16P2 + H2O + 2 Nicotinamide adenine dinucleotide in the cytosol. ALGD_b, no gene assigned.

Purine catabolism
- Allantoate + H2O → (-)-Ureidoglycolate + Urea CH4N2O in the cytosol. ALLTAH, no gene assigned.

Peptidoglycan biosynthesis
- N-Acetyl-D-muramoyl-L-alanine + H2O → N-Acetyl-D-muramoate + L-Alanine in the cytosol. N-acetylmuramoyl-L-alanine amidase (EC 3.5.1.28), no gene assigned.

Fatty acid biosynthesis
- ATP C10H12N5O13P3 + btn_cbxl + Bicarbonate → ADP C10H12N5O10P2 + btn_co2 + H+ + Phosphate in the cytosol. Biotin carboxylase (EC 6.3.4.14, 6.4.1.1), no gene assigned.

Pantothenate and CoA biosynthesis
- Dethiobiotin + 2 Sulfur → Biotin + H+ + Hydrogen sulfide in the cytosol. Biotin synthase (EC 2.8.1.6), no gene assigned.
- Biotin + H+ + Hydrogen sulfide → Dethiobiotin + 2 Sulfur in the cytosol. Biotin synthase (EC 2.8.1.6), no gene assigned.

Cell Wall/Membrane/Envelope Metabolism
- 12dgr + ATP C10H12N5O13P3 → 12dag3p + ADP C10H12N5O10P2 + H+ in the cytosol. Diacylglycerol kinase, no gene assigned.

Folate biosynthesis
- Dihydroneopterin → 2 Amino 4 hydroxy 6 hydroxymethyl 7 8 dihydropteridine C7H9N5O2 + Glycolaldehyde in the cytosol. Dihydroneopterin aldolase, no gene assigned.

Tetrahydramethanopterin Biosynthesis
- 2 Amino 4 hydroxy 6 hydroxymethyl 7 8 dihydropteridine diphosphate C7H8N5O8P2 + 4-Aminobenzoate → Dihydropteroate + Diphosphate in the cytosol. DHPS3, no gene assigned.

Fatty acid synthesis
- Trans-2-Methylbut-2-enoyl-CoA + H2O → (S)-3-Hydroxy-2-methylbutyryl-CoA in the cytosol. ECOAH9_f, no gene assigned.
- (S)-3-Hydroxy-2-methylbutyryl-CoA → Trans-2-Methylbut-2-enoyl-CoA + H2O in the cytosol. ECOAH9_b, no gene assigned.

Methane metabolism
- Formate + Nicotinamide adenine dinucleotide → CO2 + Nicotinamide adenine dinucleotide - reduced in the cytosol. Formate dehydrogenase (EC 1.2.1.2), no gene assigned.

Tryptophan metabolism
- O2 + L-Tryptophan → L Formylkynurenine C11H12N2O4 + H+ in the cytosol. L Tryptophanoxygen 2 3 oxidoreductase  decyclizing (EC 1.13.11.11, 1.13.11.52), no gene assigned.
- L Formylkynurenine C11H12N2O4 + H2O → Formate + H+ + kynr__L in the cytosol. N Formyl L kynurenine amidohydrolase (EC 3.5.1.9), no gene assigned.

Carbohydrates and related molecules
- Formamide + H2O → Formate + Ammonium in the cytosol. FORAMD (EC 3.5.1.49), no gene assigned.
- 2 Glyoxylate + H+ → 2 Hydroxy 3 oxopropanoate C3H3O4 + CO2 in the cytosol. Glyoxalate carboligase (EC 4.1.1.47), no gene assigned.

Galactose metabolism
- D-Glucose 1-phosphate + H+ + UTP C9H11N2O15P3 → Diphosphate + UDPglucose in the cytosol. GALU_f, no gene assigned.
- Diphosphate + UDPglucose → D-Glucose 1-phosphate + H+ + UTP C9H11N2O15P3 in the cytosol. GALU_b, no gene assigned.

GlycolysisGluconeogenesis
- ATP C10H12N5O13P3 + D-Glucose → ADP C10H12N5O10P2 + g6p__B + H+ in the cytosol. Glucokinase (EC 2.7.1.2), no gene assigned.

Glyoxylate Metabolism
- ATP C10H12N5O13P3 + (R)-Glycerate → 3-Phospho-D-glycerate + ADP C10H12N5O10P2 + H+ in the cytosol. Glycerate kinase (EC 2.7.1.31), no gene assigned.

Glycine, serine, alanine, and threonine metabolism
- H+ + Hydroxypyruvate + Nicotinamide adenine dinucleotide - reduced → (R)-Glycerate + Nicotinamide adenine dinucleotide in the cytosol. GLYD_f, no gene assigned.
- (R)-Glycerate + Nicotinamide adenine dinucleotide → H+ + Hydroxypyruvate + Nicotinamide adenine dinucleotide - reduced in the cytosol. GLYD_b, no gene assigned.

Glycerophospholipid metabolism
- Sn-Glycero-3-phosphocholine + H2O → Choline C5H14NO + Glycerol 3-phosphate + H+ in the cytosol. Glycerophosphodiester phosphodiesterase (Glycerophosphocholine) (EC 3.1.4.2, 3.1.4.46), no gene assigned.
- Sn-Glycero-3-phosphoethanolamine + H2O → Ethanolamine + Glycerol 3-phosphate + H+ in the cytosol. Glycerophosphodiester phosphodiesterase (Glycerophosphoethanolamine) (EC 3.1.4.2, 3.1.4.46), no gene assigned.

Glutathione metabolism
- 2 Reduced glutathione + Nicotinamide adenine dinucleotide phosphate → Oxidized glutathione + H+ + Nicotinamide adenine dinucleotide phosphate - reduced in the cytosol. GTHRD_f, no gene assigned.
- Oxidized glutathione + H+ + Nicotinamide adenine dinucleotide phosphate - reduced → 2 Reduced glutathione + Nicotinamide adenine dinucleotide phosphate in the cytosol. GTHRD_b, no gene assigned.

Riboflavin metabolism
- GTP C10H12N5O14P3 + 3 H2O → 2 5 Diamino 6 hydroxy 4 5 phosphoribosylamino pyrimidine C9H14N5O8P + Formate + 2 H+ + Diphosphate in the cytosol. GTP cyclohydrolase II, no gene assigned.
- GTP C10H12N5O14P3 + 3 H2O → 2 5 Diamino 6 hydroxy 4 5 phosphoribosylamino pyrimidine C9H14N5O8P + Formate + 2 H+ + Diphosphate in the cytosol. GTP cyclohydrolase II, no gene assigned.

Butanoate metabolism
- CO2 + H2O → H+ + Bicarbonate in the cytosol. HCO3 equilibration reaction (EC 4.2.1.1), no gene assigned.
- H+ + Bicarbonate → CO2 + H2O in the cytosol. HCO3 equilibration reaction (EC 4.2.1.1), no gene assigned.

Terpenoid backbone biosynthesis
- Hydroxymethylglutaryl CoA C27H39N7O20P3S → Acetoacetate + Acetyl-CoA in the cytosol. Hydroxymethylglutaryl-CoA lyase (EC 4.1.3.4), no gene assigned.

Ubiquinone and other terpenoid-quinone biosynthesis
- Chorismate → Isochorismate in the cytosol. ICHORSi, no gene assigned.

Transport, Vacuolar
- H+ [extracellular space] + L-Lysine [extracellular space] → H+ [cytosol] + L-Lysine [cytosol]. L lysine transport in via proton antiport  vacuolar, no gene assigned.
- H+ [cytosol] + L-Lysine [cytosol] → H+ [extracellular space] + L-Lysine [extracellular space]. L lysine transport in via proton antiport  vacuolar, no gene assigned.

Nicotinate and nicotinamide metabolism
- H+ + Nicotinate + 5-Phospho-alpha-D-ribose 1-diphosphate → Nicotinate D-ribonucleotide + Diphosphate in the cytosol. NAPRTase (rev) (EC 2.4.2.11), no gene assigned.
- H+ + Nicotinate + 5-Phospho-alpha-D-ribose 1-diphosphate → Nicotinate D-ribonucleotide + Diphosphate in the cytosol. NAPRTase (rev) (EC 2.4.2.11), no gene assigned.

Amino Acid Metabolism
- N2-Acetyl-L-ornithine + L-Glutamate → N-Acetyl-L-glutamate + L Ornithine C5H13N2O2 in the cytosol. Ornithine transacetylase (EC 2.3.1.35), no gene assigned.
- N-Acetyl-L-glutamate + L Ornithine C5H13N2O2 → N2-Acetyl-L-ornithine + L-Glutamate in the cytosol. Ornithine transacetylase (EC 2.3.1.35), no gene assigned.

ORN transport
- ATP C10H12N5O13P3 [cytosol] + H2O [cytosol] + L Ornithine C5H13N2O2 [extracellular space] → ADP C10H12N5O10P2 [cytosol] + H+ [cytosol] + L Ornithine C5H13N2O2 [cytosol] + Phosphate [cytosol]. Ornithine transport via ABC system (EC 3.6.3.21), no gene assigned.
- ATP C10H12N5O13P3 [cytosol] + H2O [cytosol] + L Ornithine C5H13N2O2 [extracellular space] → ADP C10H12N5O10P2 [cytosol] + H+ [cytosol] + L Ornithine C5H13N2O2 [cytosol] + Phosphate [cytosol]. Ornithine transport via ABC system (EC 3.6.3.21), no gene assigned.

TCA cycle
- ATP C10H12N5O13P3 + Bicarbonate + Pyruvate → ADP C10H12N5O10P2 + H+ + Oxaloacetate + Phosphate in the cytosol. Pyruvate carboxylase (EC 6.4.1.1), no gene assigned.

Cofactor biosynthesis: Vitamin B12
- H+ + Precorrin 8 → Hydrogenobyrinate in the cytosol. Precorrin-8X methylmutase (EC 5.4.99.61), no gene assigned.

Benzoate degradation
- 3cmuc + H+ → 2c25dho in the cytosol. PCAB_f, no gene assigned.
- 2c25dho → 3cmuc + H+ in the cytosol. PCAB_b, no gene assigned.

Propanoate metabolism
- ATP C10H12N5O13P3 + Bicarbonate + Propanoyl-CoA → ADP C10H12N5O10P2 + H+ + (S)-Methylmalonyl-CoA + Phosphate in the cytosol. Propionyl-CoA carboxylase (EC 6.4.1.3), no gene assigned.

Phenylalanine, tyrosine and tryptophan biosynthesis
- N-(5-Phospho-D-ribosyl)anthranilate → 1-(2-Carboxyphenylamino)-1-deoxy-D-ribulose 5-phosphate in the cytosol. Phosphoribosylanthranilate isomerase (EC 5.3.1.24), no gene assigned.
- 1-(2-Carboxyphenylamino)-1-deoxy-D-ribulose 5-phosphate → N-(5-Phospho-D-ribosyl)anthranilate in the cytosol. Phosphoribosylanthranilate isomerase (EC 5.3.1.24), no gene assigned.

Tetrahydrobiopterin
- 2-Amino-4-hydroxy-6-(erythro-1,2,3-trihydroxypropyl)dihydropteridine triphosphate → 6-Pyruvoyl-5,6,7,8-tetrahydropterin + Inorganic triphosphate in the cytosol. 6-pyruvoyltetrahydropterin synthase (EC 4.2.3.12), no gene assigned.

Pyridoxine Metabolism
- 2 H2O + Ammonium + 0.5 O2 + Pyridoxal → H+ + 2 Hydrogen peroxide + Pyridoxamine in the cytosol. Pyridoxal oxidase (EC 1.4.3.5), no gene assigned.
- H+ + 2 Hydrogen peroxide + Pyridoxamine → 2 H2O + Ammonium + 0.5 O2 + Pyridoxal in the cytosol. Pyridoxal oxidase (EC 1.4.3.5), no gene assigned.

Sulfur metabolism
- Hydrogen cyanide + Thiosulfate → H+ + Sulfite + Thiocyanate in the cytosol. TSULST, no gene assigned.

Aminosugars metabolism
- UDP-N-acetyl-D-glucosamine → UDP N acetyl D galactosamine C17H25N3O17P2 in the cytosol. UDP N acetylglucosamine 4 epimerase (EC 5.1.3.2, 5.1.3.7), no gene assigned.

Polyprenyl Metabolism
- All trans Decaprenyl diphosphate + Isopentenyl diphosphate → Diphosphate + Undecaprenyl diphosphate in the cytosol. Undecaprenyl-diphosphate synthase, no gene assigned.

Nucleotides and nucleic acids
- 2 H2O + O2 + Urate C5H4N4O3 → Allantoin + CO2 + Hydrogen peroxide in the cytosol. Uricase (EC 1.7.3.3), no gene assigned.

Nucleotide interconversion
- ATP C10H12N5O13P3 + DUMP C9H11N2O8P → ADP C10H12N5O10P2 + DUDP C9H11N2O11P2 in the cytosol. URIDK3_f, no gene assigned.
- ADP C10H12N5O10P2 + DUDP C9H11N2O11P2 → ATP C10H12N5O13P3 + DUMP C9H11N2O8P in the cytosol. URIDK3_b, no gene assigned.

beta-Alanine metabolism
- 1 3 Diaminopropane C3H12N2 + H2O + O2 → 3ampa + H+ + Hydrogen peroxide + Ammonium in the cytosol. 1,3-Diaminopropane:oxygen oxidoreductase (deaminating), no gene assigned.

Fatty Acid Degradation
- Trans But 2 enoyl CoA C25H36N7O17P3S + H+ + Nicotinamide adenine dinucleotide - reduced → Butanoyl-CoA + Nicotinamide adenine dinucleotide in the cytosol. Acyl-CoA dehydrogenase (butanoyl-CoA) (EC 1.3.1.44, 1.3.1.9, 1.3.99.2), no gene assigned.
- Butanoyl-CoA + Nicotinamide adenine dinucleotide → Trans But 2 enoyl CoA C25H36N7O17P3S + H+ + Nicotinamide adenine dinucleotide - reduced in the cytosol. Acyl-CoA dehydrogenase (butanoyl-CoA) (EC 1.3.1.44, 1.3.1.9, 1.3.99.2), no gene assigned.

Biomass and maintenance functions
- ATP C10H12N5O13P3 + H2O → ADP C10H12N5O10P2 + H+ + Phosphate in the cytosol. ATP maintenance requirement (EC 3.6.1.15, 3.6.1.3, 3.6.1.5), no gene assigned.

Peptidoglycan Metabolism
- Undecaprenyl-diphospho-N-acetylmuramoyl-(N-acetylglucosamine)-L-ala-D-glu-meso-2,6-diaminopimeloyl-D-ala-D-ala → H+ + Peptidoglycan subunit of Escherichia coli + Undecaprenyl diphosphate in the cytosol. Peptidoglycan subunit synthesis, no gene assigned.